Organism: Escherichia coli
Category: Metabolic

Description
Phospholipids are membrane components in E. coli. The major phospholipids of E. coli are phosphatidylethanolamine, phosphatidylglycerol and cardiolipin. All phospholipids contain sn-glycerol-3-phosphate esterified with fatty acids at the sn-1 and sn-2 positions. The reaction starts from a glycerone phosphate (dihydroxyacetone phosphate) produced in glycolysis. The glycerone phosphate is transformed to a sn-glycerol 3-phosphate (glycerol 3 phosphate) by NADPH driven glycerol-3-phosphate dehydrogenase. Sn-glycerol 3-phosphate is transformed to a 1-acyl-sn-glycerol 3-phosphate(1-oleyl-2-lyso-phosphatidate , 1-palmitoylglycerol 3-phosphate , 1-stearoyl-sn-glycerol 3-phosphate). This can be achieve by a sn-glycerol-3-phosphate 1-0-acyltransferase that interacts either with a long-chain acyl-CoA or with an acyl-[acp]. The 1-acyl-sn-glycerol 3-phosphate is transformed into a 1,2-diacyl-sn-glycerol 3-phosphate through a 1-acylglycerol-3-phosphate O-acyltransferase. This compound is then converted into a CPD-diacylglycerol through a CTP (phosphatidate cytididyltransferase. CPD-diacylglycerol can be transformed either to a L-1-phosphatidylserine or a L-1-phosphatidylglycerol-phosphate through a phosphatidylserine synthase or a phosphatidylglycerophosphate synthase respectively. The L-1-phosphatidylserine transforms into L-1-phosphatidylethanolamine through a phosphatidylserine decarboxylase, o the other hand L-1-phosphatidylglycerol-phosphate gets transformed into a L-1-phosphatidyl-glycerol through a phosphatidylglycerophosphatase. These 2 products combines produce a cardiolipin and a ethanolamine. The L-1 phosphatidyl-glycerol can also interact with cardiolipin synthase resulting in a glycerol and a cardiolipin.

References
PMID 26443744

Pathway: Phospholipid Biosynthesis CL(15:0/16:1(9Z)/16:1(9Z)/25:1(11Z)) (PW761022)